One subsystem of KBase model GCF_000230555.1, a genome-scale metabolic model of Pelagibacterium halotolerans B2: 3 reactions and 1 gene.
The model file names no subsystems; reactions are grouped by the subsystem or pathway that their identifiers have in BiGG, VMH, KEGG or MetaCyc, so a group may be only a fragment of its pathway.

- 2 Geranylgeranyl diphosphate -> PPi + H+ + Prephytoene diphosphate in the cytosol. Geranylgeranyl-diphosphate:geranylgeranyl-diphosphate geranylgeranyltransferase (EC 2.5.1.32, 2.5.1.99), encoded by KKY_RS07080.
- Prephytoene diphosphate -> PPi + H+ + 15-cis-Phytoene in the cytosol. prephytoene diphosphate:geranylgeranyl-diphosphate geranylgeranyltransferase (EC 2.5.1.32), encoded by KKY_RS07080.
- Prephytoene diphosphate -> PPi + H+ + Phytoene in the cytosol. prephytoene diphosphate:geranylgeranyl-diphosphate geranylgeranyltransferase (EC 2.5.1.32), encoded by KKY_RS07080.

Subsystem: Carotenoid biosynthesis